Pathway: Efferocytosis - Helicobacter pylori UM066
KEGG pathway hpyu04148
Organism: Helicobacter pylori UM066 (Prokaryotes > Bacteria > Campylobacterota > Helicobacter)
Derived from the reference map by orthology, which does not show that the pathway is active here.
Class: Cellular Processes > Transport and catabolism

## Genes
- K751_08150: arginase [K01476; EC 3.5.3.1]
- K751_07955: ubiquinol cytochrome C oxidoreductase [K00411; EC 7.1.1.8]
